P1_A9 (Mvgnu/glyclact): Exchange and demand reactions
Organism: an organism or community that the file does not name
12 reactions.

Boundary reactions, extracellular space, both ways: Trans 4 Hydroxy L proline; D-Allose; D-Galacturonate; Propanoyl phosphate; L-Rhamnose.

Boundary reactions, cytosol, leaves the system: P-Cresol; 5'-deoxyribose; S-Adenosyl-4-methylthio-2-oxobutanoate; Heme O C49H56FeN4O5; Lipoate (protein bound); Oxamate; Siroheme.